Nucleotide Metabolism in an organism or community that the file does not name
Subsystem of NausubeliERTm6 (maureencarey/paradigm), a genome-scale metabolic model of an organism or community that the file does not name. It holds 7 reactions and 5 genes.
The model file names no subsystems; reactions are grouped by the subsystem or pathway that their identifiers have in BiGG, VMH, KEGG or MetaCyc, so a group may be only a fragment of its pathway.

reaction | equation | compartment | EC | gene rule | PMID
NTP2 | DATP + H2O => DADP + H+ + Phosphate | cytosol | - | NESG_00516-t26_1-p1 | -
DTTP nucleotidohydrolase | DTTP + H2O => DTDP + H+ + Phosphate | cytosol | 3.6.1.39, 3.6.1.5 | NESG_00516-t26_1-p1 or NESG_01606-t26_1-p1 | -
5-Methylcytosine aminohydrolase | 5-Methylcytosine + H2O + H+ => Ammonium + Thymine | cytosol | 3.5.4.1 | NESG_02054-t26_1-p1 | -
NTP8 | DUTP + H2O => DUDP + H+ + Phosphate | cytosol | 3.6.1.39 | NESG_00516-t26_1-p1 | -
CTP synthase  NH3 | ATP + Ammonium + UTP => ADP + CTP + 2 H+ + Phosphate | cytosol | 6.3.4.2 | NESG_00266-t26_1-p1 | -
CMP deaminase | CMP + H2O + H+ => Ammonium + UMP | cytosol | 3.5.4.12 | NESG_01242-t26_1-p1 | -
NTP6 | DCTP + H2O => DCDP + H+ + Phosphate | cytosol | 3.6.1.15 | NESG_00516-t26_1-p1 | -

Genes: NESG_00516-t26_1-p1, NESG_01606-t26_1-p1, NESG_02054-t26_1-p1, NESG_00266-t26_1-p1, NESG_01242-t26_1-p1